Listeria_monocytogenes_J0161_FSL_R2_499 (opencobra/cobratoolbox): Inositol phosphate metabolism
Organism: Listeria monocytogenes J0161
9 reactions and 6 genes.

1. myo-inositol 1-phosphatase (MI1PP), EC 3.1.3.25
   H2O + 1D-myo-inositol 1-phosphate(2-) => phosphate + myo-inositol  (cytosol)
   Genes: 393130.11.peg.1121

2. inositol 2 dehydrogenase (INS2D), EC 1.1.1.18
   NAD+ + myo-inositol => H+ + 2-Inosose + NADH  (cytosol)
   Genes: 393130.11.peg.2213

3. 2-Inosose dehydratase (2INSD), EC 4.2.1.44
   2-Inosose => H2O + D-2,3-Diketo 4-deoxy-epi-inositol  (cytosol)
   Genes: 393130.11.peg.2216

4. D-2,3-Diketo 4-deoxy-epi-inositol dehydratase (DKDID), EC 3.7.1
   H2O + D-2,3-Diketo 4-deoxy-epi-inositol => H+ + 2-deoxy-5-keto-D-gluconic acid  (cytosol)
   Genes: 393130.11.peg.426

5. 5-deoxy-glucuronate isomerase (EC 5.3.1.-) (5DGCLURI)
   5-Deoxy glucuronic acid <=> 2-deoxy-5-keto-D-gluconic acid  (cytosol)
   Genes: 393130.11.peg.424

6. 2-Deoxy-5-Keto-D-gluconate kinase (D5KGK), EC 2.7.1.92
   2-deoxy-5-keto-D-gluconic acid + ATP => H+ + ADP + 6-phosphonato-5-dehydro-2-deoxy-D-gluconate(3-)  (cytosol)
   Genes: 393130.11.peg.424 and 393130.11.peg.425

7. D-2,3-Dikety 4-deoxy-epi-inisitol dehydratase (DKDID2)
   H2O + D-2,3-Diketo 4-deoxy-epi-inositol => H+ + 5-Deoxy glucuronic acid  (cytosol)
   Genes: 393130.11.peg.426

8. myo-inositol 3-phosphatase (MI3PP), EC 3.1.3.25
   H2O + 1D-myo-inositol 3-phosphate(2-) => phosphate + myo-inositol  (cytosol)
   Genes: 393130.11.peg.1121

9. myo-inositol 4-phosphatase (MI4PP), EC 3.1.3.25
   H2O + 1D-myo-inositol 4-phosphate(2-) => phosphate + myo-inositol  (cytosol)
   Genes: 393130.11.peg.1121